One subsystem of AGORA2 Escherichia coli P0302308 4, a genome-scale metabolic model of Escherichia coli P0302308 4, version 2.01: 7 reactions and 10 genes.

1. N-acetylglutamate synthase, EC 2.3.1.1
   Acetyl-CoA + L-glutamate => N-acetyl-L-glutamate(2-) + CoA + H+  (cytosol)
   Genes: 1116156.3.3415_1.peg
   MetaNetX MNXR30582

2. Acetylornithine deacetylase, reversible, EC 3.5.1.14, 3.5.1.16
   N(2)-acetyl-L-ornithine + H2O <=> Acetate + Ornithine  (cytosol)
   Genes: 1116156.3.1917_14.peg or 1116156.3.2335_10.peg or 1116156.3.3238_14.peg or 1116156.3.3970_8.peg
   MetaNetX MNXR30607

3. ornithine carbamoyltransferase, EC 2.1.3.3
   Carbamoyl phosphate + Ornithine <=> L-citrulline + H+ + phosphate  (cytosol)
   Genes: 1116156.3.4884_21.peg
   MetaNetX MNXR51003

4. Ornithine Decarboxylase, EC 4.1.1.17
   H+ + Ornithine => CO2 + Putrescine  (cytosol)
   Genes: ECP03023084_RS07085 or ECP03023084_RS18155
   Rhea 22967; KEGG R00670; MetaNetX MNXR102209

5. Spermidine Synthase, EC 2.5.1.16
   S-Adenosylmethioninamine + Putrescine => 5-Methylthioadenosine + H+ + Spermidine  (cytosol)
   Genes: ECP03023084_RS23630
   KEGG R01920; MetaNetX MNXR95860

6. N-acetyl-g-glutamyl-phosphate reductase, EC 1.2.1.38
   2-acetamido-5-oxopentanoate + NADP+ + phosphate <=> N-acetyl-L-gamma-glutamyl phosphate(3-) + H+ + NADPH  (cytosol)
   Genes: 1116156.3.4593.peg
   MetaNetX MNXR571

7. L-Glutamate 5-Semialdehyde Dehydratase (Spontaneous)
   L-Glutamate 5-semialdehyde => 1-Pyrroline-5-carboxylate + H2O + H+  (cytosol)
   Rhea 28237; KEGG R03314; MetaNetX MNXR99897

Genes: 1116156.3.3415_1.peg, 1116156.3.1917_14.peg, 1116156.3.2335_10.peg, 1116156.3.3238_14.peg, 1116156.3.3970_8.peg, 1116156.3.4593.peg, 1116156.3.4884_21.peg, ECP03023084_RS07085, ECP03023084_RS18155, ECP03023084_RS23630

Subsystem: Urea cycle